A KEGG organism pathway
Organism: Sphingomonas sp. NBWT7
Genes are placed on KEGG's reference pathway by orthology. The organism may not use every step.
Only part of this genome's gene assignments is listed here.

[Reactions]
Thiamin monophosphate => Thiamin diphosphate. ATP + Thiamin monophosphate <=> ADP + Thiamin diphosphate (R00617, EC 2.7.4.16). Catalysed by thiamine-monophosphate kinase: thiL (F1C10_13690).

This pathway is Thiamine metabolism - Sphingomonas sp. NBWT7.
KEGG pathway spnw00730
Class: Metabolism > Metabolism of cofactors and vitamins
